Phosphatidylcholine Biosynthesis PC(24:0/18:1(11Z)) (SMP0150486, PW152155)

Organism: Bos taurus
Category: Metabolite Pathway / Metabolic
Propagated by homology from SMP0015004

Summary:
Phosphatidylcholines (PC) are a class of phospholipids that incorporate a phosphocholine headgroup into a diacylglycerol backbone. They are the most abundant phospholipid in eukaryotic cell membranes and has both structural and signalling roles. In eukaryotes, there exist two phosphatidylcholine biosynthesis pathways: the Kennedy pathway and the methylation pathway. The Kennedy pathway begins with the direct phosphorylation of free choline into phosphocholine followed by conversion into CDP-choline and subsequently phosphatidylcholine. It is the major synthesis route in animals. The methylation pathway involves the 3 successive methylations of phosphatidylethanolamine to form phosphatidylcholine. The first reaction of the Kennedy pathway involves the cytosol-localized enzyme choline/ethanolamine kinase catalyzing the conversion of choline into phosphocholine. Second, choline-phosphate cytidylyltransferase, localized to the endoplasmic reticulum membrane, catalyzes the conversion of phosphocholine to CDP-choline. Last, choline/ethanolaminephosphotransferase catalyzes phosphatidylcholine biosynthesis from CDP-choline. It requires either magnesium or manganese ions as cofactors. A parallel Kennedy pathway forms phosphatidylethanolamine from ethanolamine - the only difference being a different enzyme, ethanolamine-phosphate cytidylyltransferase, catalyzing the second step. Phosphatidylethanolamine is also synthesized from phosphatidylserine in the mitochondrial membrane by phosphatidylserine decarboxylase. Phosphatidylethanolamine funnels into the methylation pathway in which phosphatidylethanolamine N-methyltransferase (PEMT) then catalyzes three sequential N-methylation steps to convert phosphatidylethanolamine to phosphatidylcholine. PEMT uses S-adenosyl-L-methionine as a methyl donor.

Proteins:
Ethanolamine-phosphate cytidylyltransferase (PCYT2, Q5EA75); Phosphatidylethanolamine N-methyltransferase (PEMT, Q7YRH6); Choline-phosphate cytidylyltransferase; Choline/ethanolamine kinase; Choline/EthanolaminePhosphoTransferase

Genes in the diagram:
CHKA, CHPT1

Metabolites:
Adenosine diphosphate; Adenosine triphosphate; Carbon dioxide; CDP-Choline; CDP-ethanolamine; Choline; Cytidine monophosphate; Cytidine triphosphate; DG(24:0/18:1(11Z)/0:0); Ethanolamine; Hydrogen Ion; O-Phosphoethanolamine; PC(24:0/18:1(11Z)); PE(24:0/18:1(11Z)); PE-NMe(24:0/18:1(11Z)); PE-NMe2(24:0/18:1(11Z)); Phosphorylcholine; PS(24:0/18:1(11Z)); Pyrophosphate; S-Adenosylhomocysteine; S-Adenosylmethionine

Reactions among these elements:
1. Ethanolamine + Adenosine triphosphate => O-Phosphoethanolamine + Adenosine diphosphate + Hydrogen Ion; enzyme: Choline/ethanolamine kinase
2. Cytidine triphosphate + O-Phosphoethanolamine => Pyrophosphate + CDP-ethanolamine; enzyme: Ethanolamine-phosphate cytidylyltransferase (PCYT2)
3. CDP-ethanolamine + DG(24:0/18:1(11Z)/0:0) => Cytidine monophosphate + PE(24:0/18:1(11Z)); enzyme: Choline/ethanolaminephosphotransferase
4. S-Adenosylmethionine + PE(24:0/18:1(11Z)) => S-Adenosylhomocysteine + PE-NMe(24:0/18:1(11Z)); enzyme: Phosphatidylethanolamine N-methyltransferase
5. PE-NMe(24:0/18:1(11Z)) + S-Adenosylmethionine => PE-NMe2(24:0/18:1(11Z)) + S-Adenosylhomocysteine; enzyme: Phosphatidylethanolamine N-methyltransferase
6. S-Adenosylmethionine + PE-NMe2(24:0/18:1(11Z)) => S-Adenosylhomocysteine + PC(24:0/18:1(11Z)); enzyme: Phosphatidylethanolamine N-methyltransferase
7. Choline + Adenosine triphosphate => Phosphorylcholine + Adenosine diphosphate; enzyme: Choline/ethanolamine kinase
8. Phosphorylcholine + Cytidine triphosphate + Hydrogen Ion => CDP-Choline + Pyrophosphate; enzyme: Choline-phosphate cytidylyltransferase (PCYT2)
9. CDP-Choline + DG(24:0/18:1(11Z)/0:0) => Cytidine monophosphate + Hydrogen Ion + PC(24:0/18:1(11Z)); enzyme: Choline/ethanolaminephosphotransferase
10. Phosphorylcholine => CDP-Choline; enzyme: Choline-phosphate cytidylyltransferase A (PCYT2)
11. PS(24:0/18:1(11Z)) => PE(24:0/18:1(11Z)) + Carbon dioxide; enzyme: Phosphatidylserine decarboxylase

References:
PMID 16305752, PMID 19393038, PMID 6859873